Tyrosine metabolism in Escherichia coli KTE97
Subsystem of AGORA2 Escherichia coli KTE97, a genome-scale metabolic model of Escherichia coli KTE97, version 2.01. It holds 9 reactions and 21 genes.

- 3,4-Dihydroxymandelaldehyde + H+ + NADH <=> 3,4-Dihydroxyphenylethyleneglycol + NAD+ in the cytosol. 3, 4-Dihydroxyphenylethyleneglycol:NAD+ Oxidoreductase (EC 1.1.1.1), encoded by WP_001528388.1 or WI1_RS16815 or WP_000234746.1 or WI1_RS19550 or WI1_RS03670 or WI1_RS05255 or WP_000737369.1 or WI1_RS15900 or WI1_RS21165 or WI1_RS01365.
- L-Arogenate + NAD+ <=> CO2 + NADH + L-tyrosine in the cytosol. Arogenate dehydrogenase (NAD+) (EC 1.3.1.43), encoded by 1169370.3.2534_10_23.peg.
- S-Adenosyl-L-methionine + NADPH + L-tyrosine <=> 5-Deoxyadenosine + H+ + Iminoglycine + L-methionine + NADP+ + p-Cresol in the cytosol. 2-iminoacetate synthase, encoded by 1169370.3.4073.peg.
- 2-Oxoglutarate + L-tyrosine <=> 3-(4-hydroxyphenyl)pyruvate + L-glutamate in the cytosol. Tyrosine Transaminase (EC 2.6.1.1, 2.6.1.5, 2.6.1.57, 2.6.1.9), encoded by 1169370.3.2001_20.peg or 1169370.3.2571_21.peg or 1169370.3.4151_16.peg or 1169370.3.824_16_21.peg or 1169370.3.824_16_21.peg or 1169370.3.916_21.peg.
- 3-(4-hydroxyphenyl)pyruvate + O2 => CO2 + homogentisate in the cytosol. 4-Hydroxyphenylpyruvate:Oxygen Oxidoreductase (EC 1.13.11.27), encoded by WI1_RS01665 or WI1_RS01665.
- 2 3-(4-hydroxyphenyl)pyruvate + O2 => 2 4-hydroxyphenylacetate + 2 CO2 in the cytosol. 4-Hydroxyphenylpyruvate:oxygen oxidoreductase (decarboxylating), encoded by WP_000815365.1.
- Maleylpyruvate <=> 3-Fumarylpyruvate in the cytosol. 3-Maleylpyruvate cis-trans-isomerase, encoded by WP_000861334.1.
- NAD+ + Prephenate => 3-(4-hydroxyphenyl)pyruvate + CO2 + NADH in the cytosol. prephenate dehydrogenase (EC 1.3.1.12), encoded by 1169370.3.2534_10_23.peg.
- NADP+ + Prephenate => 3-(4-hydroxyphenyl)pyruvate + CO2 + NADPH in the cytosol. PrephenateNADP+ oxidoreductase(decarboxylating) (EC 1.3.1.13), encoded by WI1_RS10245.